Fatty acid degradation in Lactobacillus sakei subsp. sakei (strain 23K)
Subsystem of Path2Models BMID000000140363, a genome-scale metabolic model of Lactobacillus sakei subsp. sakei (strain 23K). It holds 3 reactions and 6 genes.
The model assigns no subsystems; reactions are grouped by the KEGG pathway of their KEGG reaction, so a group may be only a fragment of its pathway. Arrows are two-way because the pipeline did not curate directions.

reaction | equation | compartment | EC | gene rule | PMID
butanoyl-CoA:acetyl-CoA C-butanoyltransferase | CoA + 3-oxohexanoyl-CoA <=> acetyl-CoA(4-) + butanoyl-CoA | intracellular | 2.3.1.155, 2.3.1.16, 2.3.1.9 | LSA1486 | -
Acetyl-CoA:acetyl-CoA C-acetyltransferase | CoA + acetoacetyl-CoA(4-) <=> 2 acetyl-CoA(4-) | intracellular | 2.3.1.16, 2.3.1.9 | LSA1486 | -
primary_alcohol:NAD+ oxidoreductase | H(+) + NADH(2-) + aldehyde <=> NAD(+) + a primary alcohol | intracellular | 1.1.1.1, 1.1.1.71 | LSA0258 or LSA0379 or LSA0925 or LSA1364 or LSA1702 | -